One subsystem of SRR9206212.asm1 (Gibbons-Lab/2021_microbiome_course_data), a genome-scale metabolic model of an organism or community that the file does not name: 9 reactions and 23 genes.
The model file names no subsystems; reactions are grouped by the subsystem or pathway that their identifiers have in BiGG, VMH, KEGG or MetaCyc, so a group may be only a fragment of its pathway.

- 2-Methylprop-2-enoyl-CoA + H2O → (S)-3-Hydroxyisobutyryl-CoA in the cytosol. 3-hydroxyacyl-CoA dehydratase (3-hydroxyisobutyryl-CoA) (mitochondria) (EC 4.2.1.17), encoded by k79_1043_2 or k79_511_10 or k79_784_8 or k79_927_10 or k79_993_19. Rhea 31175, 31176; KEGG R04224; MetaNetX MNXR138263.
- Trans-2-Methylbut-2-enoyl-CoA + H2O → (S)-3-Hydroxy-2-methylbutyryl-CoA in the cytosol. 2 Methylprop 2 enoyl CoA  2 Methylbut 2 enoyl CoA (EC 4.2.1.17), encoded by k79_1043_2 or k79_227_4 or k79_511_10 or k79_784_8 or k79_927_10 or k79_993_19. Rhea 31119, 31120; KEGG R04204; MetaNetX MNXR97894.
- (S)-3-Hydroxy-2-methylbutyryl-CoA + NAD+ ⇌ 2-Methyl-3-acetoacetyl-CoA + H+ + NADH in the cytosol. 3 hydroxyacyl CoA dehydrogenase  2 Methylacetoacetyl CoA (EC 1.1.1.178, 1.1.1.35), encoded by k79_340_17 or k79_41_18 or k79_812_52. Rhea 13281, 13282; KEGG R04203; MetaNetX MNXR100550.
- 2-Methyl-3-acetoacetyl-CoA + CoA → Acetyl-CoA + Propanoyl-CoA in the cytosol. 2-Methylacetyl-CoA thiolase (EC 2.3.1.16, 2.3.1.9), encoded by k79_359_127 or k79_764_16 or k79_812_51. Rhea 30719, 30720; KEGG R00927; MetaNetX MNXR95195.
- 3-Methylbut-2-enoyl-CoA + ATP + Bicarbonate → 3-Methylglutaconyl-CoA + ADP + H+ + Phosphate in the cytosol. Methylcrotonoyl-CoA carboxylase (EC 6.4.1.4), encoded by k79_927_11 or (k79_927_11 and k79_927_7). KEGG R04138; MetaNetX MNXR101411.
- 3-Methylglutaconyl-CoA + H2O ⇌ Hydroxymethylglutaryl CoA in the cytosol. Methylglutaconyl-CoA hydratase (EC 4.2.1.18), encoded by k79_993_19. MetaNetX MNXR101513.
- 4-Methyl-2-oxopentanoate + CoA + NAD+ ⇌ CO2 + Isovaleryl-CoA + NADH in the cytosol. 2-oxoisovalerate dehydrogenase (acylating; 4-methyl-2-oxopentaoate) (EC 1.2.1.25), encoded by (k79_943_5 and k79_943_6 and k79_943_7) or (k79_175_7 and k79_434_20 and k79_434_21 and k79_434_22) or (k79_434_19 and k79_434_20 and k79_434_21 and k79_434_22) or (k79_434_20 and k79_434_21 and k79_434_22 and k79_943_8) or (k79_943_5 and k79_943_6 and k79_943_7 and k79_943_8). Rhea 25177, 25178; KEGG R01651; MetaNetX MNXR102172.
- 3-Methyl-2-oxobutanoate + CoA + NAD+ → CO2 + Isobutyryl-CoA + NADH in the cytosol. 2-oxoisovalerate dehydrogenase (acylating; 3-methyl-2-oxobutanoate) (EC 1.2.1.25), encoded by (k79_943_5 and k79_943_6 and k79_943_7) or (k79_175_7 and k79_434_20 and k79_434_21 and k79_434_22) or (k79_434_19 and k79_434_20 and k79_434_21 and k79_434_22) or (k79_434_20 and k79_434_21 and k79_434_22 and k79_943_8) or (k79_943_5 and k79_943_6 and k79_943_7 and k79_943_8). Rhea 13997, 13998; KEGG R01210; MetaNetX MNXR102173.
- (S)-3-Methyl-2-oxopentanoate + CoA + NAD+ → 2-Methylbutanoyl-CoA + CO2 + NADH in the cytosol. 2-oxoisovalerate dehydrogenase (acylating; 3-methyl-2-oxopentanoate) (EC 1.2.1.25), encoded by (k79_943_5 and k79_943_6 and k79_943_7) or (k79_175_7 and k79_434_20 and k79_434_21 and k79_434_22) or (k79_434_19 and k79_434_20 and k79_434_21 and k79_434_22) or (k79_434_20 and k79_434_21 and k79_434_22 and k79_943_8) or (k79_943_5 and k79_943_6 and k79_943_7 and k79_943_8). Rhea 30907, 30908; MetaNetX MNXR102174.

Genes: k79_1043_2, k79_511_10, k79_784_8, k79_927_10, k79_993_19, k79_227_4, k79_340_17, k79_41_18, k79_812_52, k79_359_127, k79_764_16, k79_812_51, k79_927_11, k79_927_7, k79_943_5, k79_943_6, k79_943_7, k79_175_7, k79_434_20, k79_434_21, k79_434_22, k79_434_19, k79_943_8

Subsystem: Valine, leucine and isoleucine degradation